One subsystem of AGORA2 Escherichia coli KTE80, a genome-scale metabolic model of Escherichia coli KTE80, version 2.01: 32 reactions and 37 genes.

- 2 isobutyryl-CoA(4-) + O2 -> 2 2-Methylprop-2-enoyl-CoA + 2 H2O in the cytosol. acyl-CoA dehydrogenase (Isobutiryl-CoA) (EC 1.3.8.1), encoded by A1UW_RS09275. MetaNetX MNXR428.
- L-leucine <-> (3R)-beta-Leucine in the cytosol. (2S)-alpha-Leucine 2,3-aminomutase, encoded by A1UW_RS18895.
- (R)-2,3-Dihydroxy-3-methylbutanoate -> 3-methyl-2-oxobutanoate + H2O in the cytosol. dihydroxy-acid dehydratase (2,3-dihydroxy-3-methylbutanoate) (EC 4.2.1.9), encoded by 1182687.3.4255.peg. MetaNetX MNXR68691.
- 3-Carboxy-3-hydroxy-4-methylpentanoate + CoA + H+ <-> 3-methyl-2-oxobutanoate + Acetyl-CoA + H2O in the cytosol. 3-methyl-2-oxobutanoate synthase (EC 2.3.3.13, 4.1.3.12), encoded by 1182687.3.5096.peg. MetaNetX MNXR3135.
- 2-Oxoglutarate + L-valine <-> 3-methyl-2-oxobutanoate + L-glutamate in the cytosol. Valine Transaminase (EC 2.6.1.42, 2.6.1.6), encoded by 1182687.3.4254_18.peg. KEGG R01214; MetaNetX MNXR96230.
- Pyruvate + L-valine <-> 3-methyl-2-oxobutanoate + L-alanine in the cytosol. Valine-pyruvate aminotransferase, reversible (EC 2.6.1.66), encoded by 1182687.3.3986.peg. MetaNetX MNXR5342.
- 2-Oxoglutarate + L-isoleucine <-> 3-methyl-2-oxopentanoate + L-glutamate in the cytosol. Isoleucine Transaminase (EC 2.6.1.42), encoded by 1182687.3.4254_18.peg. Rhea 24804; KEGG R02199; MetaNetX MNXR96228.
- 3-methyl-2-oxopentanoate + CoA + NAD+ -> 2-methylbutanoyl-CoA(4-) + CO2 + NADH in the cytosol. 2-oxoisovalerate dehydrogenase (acylating; 3-methyl-2-oxopentanoate) (EC 1.2.1.25), no gene assigned. MetaNetX MNXR79602.
- 2 2-methylbutanoyl-CoA(4-) + O2 -> 2 2-methylcrotonoyl-CoA(4-) + 2 H2O in the cytosol. (S)-2-methylbutanoyl-CoA:oxygen 2,3-oxidoreductase (EC 1.3.8.1), encoded by A1UW_RS09275. MetaNetX MNXR79601.
- 2-Oxoglutarate + L-leucine <-> 4-methyl-2-oxopentanoate + L-glutamate in the cytosol. Leucine Transaminase (EC 2.6.1.42, 2.6.1.6, 2.6.1.67), encoded by 1182687.3.4254_18.peg. Rhea 18324; KEGG R01090; MetaNetX MNXR96229.
- 4-methyl-2-oxopentanoate + CoA + NAD+ <-> CO2 + Isovaleryl-CoA + NADH in the cytosol. 2-oxoisovalerate dehydrogenase (acylating; 4-methyl-2-oxopentaoate) (EC 1.2.1.25), no gene assigned. MetaNetX MNXR3955.
- 3-hydroxy-2-methylpropanoate + NAD+ -> 2-methyl-3-oxopropanoate + H+ + NADH in the cytosol. 3 hydroxyisobutyrate dehydrogenase (EC 1.1.1.31), encoded by A1UW_RS10305 or A1UW_RS18540. MetaNetX MNXR2960.
- D-erythro-3-Methylmalate + NAD+ -> 2-Oxobutanoate + CO2 + NADH in the cytosol. (2R,3S)-3-methylmalate:NAD+ oxidoreductase, encoded by 1182687.3.5095.peg.
- 2-Oxobutanoate + Hydroxy ethyl Thiamin diphosphate <-> (S)-2-Aceto-2-hydroxybutanoate + Thiamine diphosphate in the cytosol. (S)-2-Aceto-2-hydroxybutanoate pyruvate-lyase (carboxylating) (EC 2.2.1.6), encoded by 1182687.3.4161_7.peg or 1182687.3.4162_6.peg or 1182687.3.4252_6.peg or 1182687.3.4253_7.peg or 1182687.3.5101_6.peg or 1182687.3.5102_7.peg. MetaNetX MNXR79679.
- (S)-2-Aceto-2-hydroxybutanoate <-> (R)-3-Hydroxy-3-methyl-2-oxopentanoate in the cytosol. (S)-2-Aceto-2-hydroxybutanoate isomerase (EC 1.1.1.86, 5.4.99.3), encoded by (A1UW_RS10645 or WP_000024951.1) or (A1UW_RS10645 or WP_000024951.1). MetaNetX MNXR76597.
- (R)-2,3-Dihydroxy-3-methylpentanoate + NADP+ <-> (R)-3-Hydroxy-3-methyl-2-oxopentanoate + H+ + NADPH in the cytosol. (R)-2,3-Dihydroxy-3-methylpentanoate:NADP+ oxidoreductase (EC 1.1.1.86), encoded by (WP_000024951.1 or A1UW_RS10645) or (WP_000024951.1 or A1UW_RS10645). MetaNetX MNXR83171.
- (S)-2-Aceto-2-hydroxybutanoate + H+ + NADPH <-> (R)-2,3-Dihydroxy-3-methylpentanoate + NADP+ in the cytosol. ketol-acid reductoisomerase (2-Acetolactate) (EC 1.1.1.86), encoded by 1182687.3.4258.peg.
- (R)-2,3-Dihydroxy-3-methylpentanoate -> 3-methyl-2-oxopentanoate + H2O in the cytosol. Dihydroxy-acid dehydratase (2,3-dihydroxy-3-methylpentanoate) (EC 4.2.1.9), encoded by 1182687.3.4255.peg. MetaNetX MNXR79704.
- H+ + Pyruvate + Thiamine diphosphate -> CO2 + Hydroxy ethyl Thiamin diphosphate in the cytosol. pyruvatethiamin diphosphate acetaldehydetransferase (EC 2.2.1.6), encoded by ((A1UW_RS11130 or A1UW_RS10675 or A1UW_RS06480) and (A1UW_RS11135 or A1UW_RS10670 or WP_001252744.1 or A1UW_RS06475)) or (A1UW_RS06310 or WP_000003820.1) or WP_000168467.1. MetaNetX MNXR73600.
- (S)-2-Acetolactate + Thiamine diphosphate <-> Hydroxy ethyl Thiamin diphosphate + Pyruvate in the cytosol. 2-Acetolactate pyruvate-lyase (carboxylating) (EC 2.2.1.6), encoded by 1182687.3.4161_7.peg or 1182687.3.4162_6.peg or 1182687.3.4252_6.peg or 1182687.3.4253_7.peg or 1182687.3.5101_6.peg or 1182687.3.5102_7.peg. MetaNetX MNXR70454.
- H+ + 2 Pyruvate -> (S)-2-Acetolactate + CO2 in the cytosol. acetolactate synthase (EC 2.2.1.6), encoded by WP_000168467.1. MetaNetX MNXR68259.
- (S)-2-Acetolactate <-> 2-Oxo-3-hydroxyisovalerate in the cytosol. (S)-2-Acetolactate isomerase (EC 5.4.99.3, 1.1.1.86), encoded by 1182687.3.4258.peg. MetaNetX MNXR74397.
- (R)-2,3-Dihydroxy-3-methylbutanoate + NADP+ <-> 2-Oxo-3-hydroxyisovalerate + H+ + NADPH in the cytosol. ketol-acid reductoisomerase (2,3-dihydroxy-3-methylbutanoate) (EC 1.1.1.86), encoded by 1182687.3.4258.peg. MetaNetX MNXR74267.
- (R)-2,3-Dihydroxy-3-methylbutanoate + NADP+ <-> (S)-2-Acetolactate + H+ + NADPH in the cytosol. ketol-acid reductoisomerase (2,3-dihydroxy-3-methylbutanoate) (EC 1.1.1.86), encoded by 1182687.3.4258.peg. MetaNetX MNXR69294.
- S-Acetyldihydrolipoamide + Thiamine diphosphate -> Hydroxy ethyl Thiamin diphosphate + lipoamide in the cytosol. Lipoamide synthase (EC 1.2.4.1), encoded by WP_000003820.1 or A1UW_RS06310. MetaNetX MNXR79609.
- 3-Carboxy-2-hydroxy-4-methylpentanoate + NAD+ <-> 3-Carboxy-4-methyl-2-oxopentanoate + H+ + NADH in the cytosol. 3-isopropylmalate dehydrogenase (EC 1.1.1.85), encoded by 1182687.3.5095.peg. MetaNetX MNXR3132.
- 3-Carboxy-4-methyl-2-oxopentanoate + H+ -> 4-methyl-2-oxopentanoate + CO2 in the cytosol. 2-Oxo-4-methyl-3-carboxypentanoate decarboxylation (EC 1.1.1.85), no gene assigned. MetaNetX MNXR3962.
- 3-Carboxy-2-hydroxy-4-methylpentanoate <-> 2-Isopropylmaleate + H2O in the cytosol. 3-isopropylmalate dehydratase (EC 4.2.1.33), encoded by 1182687.3.5093_16.peg or 1182687.3.5094_15.peg. MetaNetX MNXR3134.
- 2-Isopropylmaleate + H2O <-> 3-Carboxy-3-hydroxy-4-methylpentanoate in the cytosol. 2-isopropylmalate hydratase (EC 4.2.1.33), encoded by 1182687.3.5093_16.peg or 1182687.3.5094_15.peg. MetaNetX MNXR3133.
- 2-methylacetoacetyl-CoA(4-) + CoA -> Acetyl-CoA + Propanoyl-CoA in the cytosol. 2-Methylacetyl-CoA thiolase (EC 2.3.1.16), encoded by WP_000438702.1 or A1UW_RS19110 or A1UW_RS18535 or A1UW_RS10310 or WP_000531919.1. MetaNetX MNXR342.
- H+ + (S)-methylmalonyl-CoA(5-) -> CO2 + Propanoyl-CoA in the cytosol. Methylmalonyl Coenzyme A Decarboxylase (EC 4.1.1.9), encoded by A1UW_RS15765 or WP_000122074.1. MetaNetX MNXR74464.
- L-erythro-3-Methylmalyl-CoA <-> H2O + H+ + Mesaconyl-CoA in the cytosol. (2R,3S)-2-methylmalyl-CoA hydro-lyase (2-methylfumaryl-CoA-forming), encoded by A1UW_RS18540 or A1UW_RS10305.

Subsystem: Valine, leucine, and isoleucine metabolism